A KEGG organism pathway
Organism: Legionella pneumophila Lens (serogroup 1) (Prokaryotes > Bacteria > other Gammaproteobacteria > Legionella)
Genes are placed on KEGG's reference pathway by orthology. The organism may not use every step.

Reactions:
  4-Hydroxy-2-oxopentanoate => Acetaldehyde. Acetaldehyde + Pyruvate <=> 4-Hydroxy-2-oxopentanoate (R00750, EC 4.1.3.39). Catalysed by 4-hydroxy 2-oxovalerate aldolase: lpl2608.
  (3S)-3-Hydroxyadipyl-CoA => 3-Oxoadipyl-CoA. (3S)-3-Hydroxyadipyl-CoA + NAD+ <=> 3-Oxoadipyl-CoA + NADH + H+ (R06941, EC 1.1.1.157). Catalysed by 3-hydroxybutyryl-CoA dehydrogenase: lpl1912.
  Phenylpyruvate <=> L-Phenylalanine. L-Phenylalanine + 2-Oxoglutarate <=> Phenylpyruvate + L-Glutamate (R00694, EC 2.6.1.1, 2.6.1.9). Catalysed by aspartate aminotransferase: lpl0073, aspB (lpl2454); histidinol-phosphate aminotransferase: hisC (lpl1206), hisC (lpl1974).
  Phenylpyruvate => 2-Hydroxyphenylacetate. Phenylpyruvate + Oxygen <=> 2-Hydroxyphenylacetate + CO2 (R01372, EC 1.13.11.27). Catalysed by 4-hydroxyphenylpyruvate dioxygenase: lly (lpl2204).
  D-Phenylalanine <=> Phenylpyruvate. D-Phenylalanine + 2-Oxoglutarate <=> Phenylpyruvate + D-Glutamate (R01582, EC 2.6.1.21). Catalysed by D-alanine transaminase: ala (lpl1516).
  2-Phenylacetamide => Phenylacetic acid. 2-Phenylacetamide + H2O <=> Phenylacetic acid + Ammonia (R02540, EC 3.5.1.4). Catalysed by amidase: lpl2764, lpl2277.
  L-Phenylalanine => 2-Phenylacetamide. L-Phenylalanine + Oxygen <=> 2-Phenylacetamide + CO2 (R00698, EC 1.11.1.21). Catalysed by catalase-peroxidase: katG (lpl0250), katB (lpl2313).
  L-Phenylalanine => L-Tyrosine. Tetrahydrobiopterin + L-Phenylalanine + Oxygen <=> Dihydrobiopterin + L-Tyrosine + H2O (R01795, EC 1.14.16.1). Catalysed by phenylalanine-4-hydroxylase: phhA (lpl2572).

Name of this pathway: Phenylalanine metabolism - Legionella pneumophila Lens (serogroup 1)
KEGG pathway lpf00360
Class: Metabolism > Amino acid metabolism
